Cardiolipin Biosynthesis CL(14:0/18:1(11Z)/20:4(5Z,8Z,11Z,14Z)/22:0) (SMP0096850, PW097873)

Organism: Drosophila melanogaster
Category: Metabolic

Summary:
Cardiolipin (CL) is an important component of the inner mitochondrial membrane where it constitutes about 20% of the total lipid composition. It is essential for the optimal function of numerous enzymes that are involved in mitochondrial energy metabolism (Wikipedia). Cardiolipin biosynthesis occurs mainly in the mitochondria, but there also exists an alternative synthesis route for CDP-diacylglycerol that takes place in the endoplasmic reticulum. This second route may supplement this pathway. All membrane-localized enzymes are coloured dark green in the image. First, dihydroxyacetone phosphate (or glycerone phosphate) from glycolysis is used by the cytosolic enzyme glycerol-3-phosphate dehydrogenase [NAD(+)] to synthesize sn-glycerol 3-phosphate. Second, the mitochondrial outer membrane enzyme glycerol-3-phosphate acyltransferase esterifies an acyl-group to the sn-1 position of sn-glycerol 3-phosphate to form 1-acyl-sn-glycerol 3-phosphate (lysophosphatidic acid or LPA). Third, the enzyme 1-acyl-sn-glycerol-3-phosphate acyltransferase converts LPA into phosphatidic acid (PA or 1,2-diacyl-sn-glycerol 3-phosphate) by esterifying an acyl-group to the sn-2 position of the glycerol backbone. PA is then transferred to the inner mitochondrial membrane to continue cardiolipin synthesis. Fourth, magnesium-dependent phosphatidate cytidylyltransferase catalyzes the conversion of PA into CDP-diacylglycerol. Fifth, CDP-diacylglycerol--glycerol-3-phosphate 3-phosphatidyltransferase synthesizes phosphatidylglycerophosphate (PGP). Sixth, phosphatidylglycerophosphatase and protein-tyrosine phosphatase dephosphorylates PGP to form phosphatidylglycerol (PG). Last, cardiolipin synthase catalyzes the synthesis of cardiolipin by transferring a phosphatidyl group from a second CDP-diacylglycerol to PG. It requires a divalent metal cation cofactor.

Reactions and transport:
1. NADH + Dihydroxyacetone phosphate + Hydrogen Ion => NAD + Glycerol 3-phosphate; enzyme: Glycerol-3-phosphate dehydrogenase [NAD(+)], cytoplasmic (Gpdh)
2. Tetradecanoyl-CoA + Glycerol 3-phosphate => Coenzyme A + LPA(14:0/0:0); enzyme: BcDNA.GH07066 (mino)
3. LPA(14:0/0:0) + cis-Vaccenoyl-CoA => Coenzyme A + PA(14:0/18:1(11Z)); enzyme: 1-acyl-sn-glycerol-3-phosphate acyltransferase (Agpat1)
4. Transport: PA(14:0/18:1(11Z)) [Mitochondrial Outer Membrane] => PA(14:0/18:1(11Z)) [Mitochondrial Inner Membrane]
5. Cytidine triphosphate + PA(14:0/18:1(11Z)) => CDP-DG(14:0/18:1(11Z)) + Pyrophosphate; enzyme: Phosphatidate cytidylyltransferase (CdsA-RA); EC 2.7.7.41
6. CDP-DG(14:0/18:1(11Z)) + Glycerol 3-phosphate => Cytidine monophosphate + PGP(14:0/18:1(11Z)); enzyme: CDP-diacylglycerol--glycerol-3-phosphate 3-phosphatidyltransferase (PL D); EC 2.7.8.5
7. Water + PGP(14:0/18:1(11Z)) => Phosphate + PG(14:0/18:1(11Z)); enzyme: Phosphatidylglycerophosphatase and protein-tyrosine phosphatase 1 (PTPMT1)
8. CDP-DG(20:4(5Z,8Z,11Z,14Z)/22:0) + PG(14:0/18:1(11Z)) => Cytidine monophosphate + CL(14:0/18:1(11Z)/20:4(5Z,8Z,11Z,14Z)/22:0); enzyme: Probable cardiolipin synthase (CMP-forming) (CLS)

Linked pathways:
Glycolysis via Dihydroxyacetone phosphate

Proteins:
Phosphatidate cytidylyltransferase (CdsA-RA, B6IDT4); BcDNA.GH07066 (mino, Q9Y137); 1-acyl-sn-glycerol-3-phosphate acyltransferase (Agpat1, Q9VYJ4); Glycerol-3-phosphate dehydrogenase [NAD(+)], cytoplasmic (Gpdh, Q9VML0); CDP-diacylglycerol--glycerol-3-phosphate 3-phosphatidyltransferase (PL D, Q9VE36); Phosphatidylglycerophosphatase and protein-tyrosine phosphatase 1 (PTPMT1, Q9VCI6); Probable cardiolipin synthase (CMP-forming) (CLS, Q9VBN4)

Metabolites:
CDP-DG(14:0/18:1(11Z)); CDP-DG(20:4(5Z,8Z,11Z,14Z)/22:0); CL(14:0/18:1(11Z)/20:4(5Z,8Z,11Z,14Z)/22:0); Coenzyme A; Cytidine monophosphate; Cytidine triphosphate; Dihydroxyacetone phosphate; Glycerol 3-phosphate; Hydrogen Ion; LPA(14:0/0:0); NAD; NADH; PA(14:0/18:1(11Z)); PG(14:0/18:1(11Z)); PGP(14:0/18:1(11Z)); Phosphate; Pyrophosphate; Tetradecanoyl-CoA; Water; cis-Vaccenoyl-CoA